Pathway: D-Amino acid metabolism - Rhizobium leguminosarum bv. trifolii WSM2304
KEGG pathway rlt00470
Organism: Rhizobium leguminosarum bv. trifolii WSM2304 (Prokaryotes > Bacteria > Alphaproteobacteria > Rhizobium)
Derived from the reference map by orthology, which does not show that the pathway is active here.
Only part of this genome's gene assignments is listed here.
Class: Metabolism > Metabolism of other amino acids

[Hydroxyproline degradation, trans-4-hydroxy-L-proline => 2-oxoglutarate (module M00948, partly present)]
(1) Hydroxyproline <=> cis-4-Hydroxy-D-proline (R03296, EC 5.1.1.8). Catalysed by 4-hydroxyproline epimerase: Rleg2_5285.
(2) cis-4-Hydroxy-D-proline => 1-Pyrroline-4-hydroxy-2-carboxylate. Reaction R11428.
(3) 1-Pyrroline-4-hydroxy-2-carboxylate => 2,5-Dioxopentanoate. 1-Pyrroline-4-hydroxy-2-carboxylate + H2O <=> 2,5-Dioxopentanoate + Ammonia (R02280, EC 3.5.4.22). Catalysed by 1-pyrroline-4-hydroxy-2-carboxylate deaminase: Rleg2_6384.
(4) 2,5-Dioxopentanoate => 2-Oxoglutarate. 2,5-Dioxopentanoate + NADP+ + H2O <=> 2-Oxoglutarate + NADPH + H+ (R00264, EC 1.2.1.26). Catalysed by 2,5-dioxopentanoate dehydrogenase: Rleg2_5410.

[Further reactions]
  D-Ornithine <=> 5-Amino-2-oxopentanoic acid. D-Ornithine + 2-Oxo acid <=> 5-Amino-2-oxopentanoic acid + D-Amino acid (R02459, EC 2.6.1.21). Catalysed by D-alanine transaminase: Rleg2_1631.
  D-Arginine <=> 5-Guanidino-2-oxopentanoate. D-Arginine + 2-Oxo acid <=> 5-Guanidino-2-oxopentanoate + D-Amino acid (R02924, EC 2.6.1.21). Catalysed by D-alanine transaminase: Rleg2_1631.
  L-Alanine <=> D-Alanine (R00401, EC 5.1.1.1). Catalysed by alanine racemase: Rleg2_1046, Rleg2_4830.
  D-Alanine <=> Pyruvate. D-Alanine + 2-Oxoglutarate <=> Pyruvate + D-Glutamate (R01148, EC 2.6.1.21). Catalysed by D-alanine transaminase: Rleg2_1631.
  D-Alanine => D-Alanyl-D-alanine. ATP + 2 D-Alanine <=> ADP + Orthophosphate + D-Alanyl-D-alanine (R01150, EC 6.3.2.4). Catalysed by D-alanine-D-alanine ligase: Rleg2_2101, Rleg2_2589.
  D-Alanine <=> Pyruvate. D-Amino acid + Pyruvate <=> 2-Oxo acid + D-Alanine (R01344, EC 2.6.1.21). Catalysed by D-alanine transaminase: Rleg2_1631.
  L-Aspartate <=> D-Aspartate (R00491, EC 5.1.1.13). Catalysed by aspartate racemase: Rleg2_2506.
  D-Glutamine => D-Glutamate. D-Glutamine + H2O <=> D-Glutamate + Ammonia (R01579, EC 3.5.1.2). Catalysed by glutaminase: Rleg2_1946; phosphoribosylformylglycinamidine synthase subunit PurQ / glutaminase: Rleg2_1929.
  D-Glutamate => UDP-N-acetylmuramoyl-L-alanyl-D-glutamate. ATP + UDP-N-acetylmuramoyl-L-alanine + D-Glutamate <=> ADP + Orthophosphate + UDP-N-acetylmuramoyl-L-alanyl-D-glutamate (R02783, EC 6.3.2.9). Catalysed by UDP-N-acetylmuramoylalanine--D-glutamate ligase: Rleg2_2596.
  N-Acetyl-D-glutamate <=> N-Acetyl-L-glutamate (R13097, EC 5.1.1.25). Catalysed by L-Ala-D/L-Glu epimerase / N-acetyl-D-glutamate racemase: Rleg2_1985.
  L-Glutamate <=> D-Glutamate (R00260, EC 5.1.1.3). Catalysed by glutamate racemase: Rleg2_1949.
  D-Serine <=> Pyruvate. D-Serine <=> Pyruvate + Ammonia (R00221, EC 4.3.1.18). Catalysed by D-serine dehydratase: Rleg2_1621.
  D-Phenylalanine => Phenylpyruvate. D-Phenylalanine + H2O + Quinone <=> Phenylpyruvate + Ammonia + Hydroquinone (R01374, EC 1.4.5.1). Catalysed by D-amino-acid dehydrogenase: Rleg2_0122, Rleg2_4831.
  D-Phenylalanine <=> Phenylpyruvate. D-Phenylalanine + 2-Oxoglutarate <=> Phenylpyruvate + D-Glutamate (R01582, EC 2.6.1.21). Catalysed by D-alanine transaminase: Rleg2_1631.
  LL-2,6-Diaminoheptanedioate <=> meso-2,6-Diaminoheptanedioate (R02735, EC 5.1.1.7). Catalysed by diaminopimelate epimerase: Rleg2_3748.
  meso-2,6-Diaminoheptanedioate => L-Lysine. meso-2,6-Diaminoheptanedioate <=> L-Lysine + CO2 (R00451, EC 4.1.1.20). Catalysed by diaminopimelate decarboxylase: Rleg2_3567.
  D-Lysine => 6-Amino-2-oxohexanoate. D-Lysine + 2-Oxo acid <=> 6-Amino-2-oxohexanoate + D-Amino acid (R02851, EC 2.6.1.21). Catalysed by D-alanine transaminase: Rleg2_1631.
